One subsystem of reduced_model_S16 (LewisLabUCSD/iCHO3K), a genome-scale metabolic model of an organism or community that the file does not name: 325 reactions and 75 genes (part 1 of 2).

reaction | equation | compartment | EC | gene rule | PMID
7-glutamyl-10FTHF transport, mitochondrial | 10-formyltetrahydrofolate-[glu](7) [mitochondrion] => 10-formyltetrahydrofolate-[glu](7) [cytosol] | several | - | - | -
11-deoxycorticosterone intracellular transport | 11-deoxycorticosterone [cytosol] <=> 11-deoxycorticosterone [mitochondrion] | several | - | - | -
transport of 3aib D into mitochondria | d-3-amino-isobutanoate [cytosol] <=> d-3-amino-isobutanoate [mitochondrion] | several | - | - | -
3-methyl-2-oxobutanoate mitochondrial transport via proton symport | H+ [cytosol] + 3-methyl-2-oxobutanoate [cytosol] <=> H+ [mitochondrion] + 3-methyl-2-oxobutanoate [mitochondrion] | several | - | - | -
3-Methyl-2-oxopentanoate mitochondrial transport via proton symport | H+ [cytosol] + (s)-3-methyl-2-oxopentanoate [cytosol] <=> H+ [mitochondrion] + (s)-3-methyl-2-oxopentanoate [mitochondrion] | several | - | - | -
4-methyl-2-oxopentanoate mitochondrial transport via proton symport | H+ [cytosol] + 4-methyl-2-oxopentanoate [cytosol] <=> H+ [mitochondrion] + 4-methyl-2-oxopentanoate [mitochondrion] | several | - | - | -
4-methylpentanal transport (mitochondria) | 4-methylpentanal [cytosol] <=> 4-methylpentanal [mitochondrion] | several | - | - | -
Transport of 5, 8, 11, 14, 17-Eicosapentenoic Acid, Mitochondrial | H+ [cytosol] + 5,8,11,14,17-eicosapentenoic acid [mitochondrion] => H+ [mitochondrion] + 5,8,11,14,17-eicosapentenoic acid [cytosol] | several | - | Ucp1 | -
7-glutamyl-DHF transport,m mitochondrial | heptaglutamyl folate (dhf) [mitochondrion] => heptaglutamyl folate (dhf) [cytosol] | several | - | - | -
7-glutamyl-THF transport,m mitochondrial | heptaglutamyl folate (thf) [mitochondrion] => heptaglutamyl folate (thf) [cytosol] | several | - | - | -
Aminoacetone transport (mitochondrial) | aminoacetone [mitochondrion] => aminoacetone [cytosol] | several | - | - | -
Acetoacetate mitochondrial transport via H+ symport | H+ [cytosol] + acetoacetate [cytosol] <=> H+ [mitochondrion] + acetoacetate [mitochondrion] | several | - | Slc16a1 | -
acetaldehyde mitochondrial diffusion | acetaldehyde [mitochondrion] <=> acetaldehyde [cytosol] | several | - | - | -
acetone mitochondrial transport via proton symport | H+ [cytosol] + Acetone [cytosol] <=> H+ [mitochondrion] + Acetone [mitochondrion] | several | - | Slc16a1 | -
O-acetylcarnintine transport into mitochondria via diffusion | o acetylcarnitine c9h17no4 [cytosol] => o acetylcarnitine c9h17no4 [mitochondrion] | several | - | Slc25a20 | -
Mitochondrial Carrier (Mc) Tcdb:2.A.29.8.3 | o acetylcarnitine c9h17no4 [cytosol] + l-carnitine [mitochondrion] <=> o acetylcarnitine c9h17no4 [mitochondrion] + l-carnitine [cytosol] | several | - | Slc25a20 | -
HMR 2603 | l-carnitine [cytosol] + Lauroylcarnitine [mitochondrion] <=> l-carnitine [mitochondrion] + Lauroylcarnitine [cytosol] | several | - | Slc25a20 | -
L-carnitine transport out of mitochondria via diffusion | l-carnitine [mitochondrion] => l-carnitine [cytosol] | several | - | Slc25a20 | -
HMR_2606 | l-carnitine [cytosol] + tridecanoylcarnitine [mitochondrion] <=> l-carnitine [mitochondrion] + tridecanoylcarnitine [cytosol] | several | - | Slc25a20 | -
Carnitine O-Acetyltransferase | CoA + Lauroylcarnitine <=> l-carnitine + dodecanoyl-coa (n-c12:0coa) | mitochondrion | - | Crat or Cpt2 | -
Carnitine O-Acetyltransferase | CoA + tridecanoylcarnitine <=> l-carnitine + tridecanoyl coenzyme a | mitochondrion | - | Crat or Cpt2 | -
HMR 2609 | l-carnitine [cytosol] + tetradecanoylcarnitine [mitochondrion] <=> l-carnitine [mitochondrion] + tetradecanoylcarnitine [cytosol] | several | - | Slc25a20 | -
Carnitine O-Acetyltransferase | 2 H+ + l-carnitine + 9e-tetradecenoyl coenzyme a <=> CoA + tetradecanoylcarnitine | mitochondrion | - | Crat or Cpt2 | -
HMR_2616 | l-carnitine [cytosol] + tetradecenoylcarnitine(7) [mitochondrion] <=> l-carnitine [mitochondrion] + tetradecenoylcarnitine(7) [cytosol] | several | - | Slc25a20 | -
Carnitine O-Acetyltransferase | l-carnitine + cis-7-tetradecenoyl-CoA <=> CoA + tetradecenoylcarnitine(7) | mitochondrion | - | Crat or Cpt2 | -
HMR 2621 | l-carnitine [cytosol] + tetradecenoylcarnitine(9) [mitochondrion] <=> l-carnitine [mitochondrion] + tetradecenoylcarnitine(9) [cytosol] | several | - | Slc25a20 | -
Carnitine O-Acetyltransferase | l-carnitine + (5Z)-tetradecenoyl-CoA(4-) <=> CoA + tetradecenoylcarnitine(9) | mitochondrion | - | Crat or Cpt2 | -
HMR 2624 | l-carnitine [cytosol] + pendtadenoyl carnitine [mitochondrion] <=> l-carnitine [mitochondrion] + pendtadenoyl carnitine [cytosol] | several | - | Slc25a20 | -
HMR 2634 | l-carnitine [cytosol] + trans-hexadec-2-enoyl carnitine [mitochondrion] <=> l-carnitine [mitochondrion] + trans-hexadec-2-enoyl carnitine [cytosol] | several | - | Slc25a20 | -
Carnitine O-Acetyltransferase | l-carnitine + 7z-hexadecenoyl coenzyme a <=> CoA + trans-hexadec-2-enoyl carnitine | mitochondrion | - | Crat or Cpt2 | -
HMR 2644 | l-carnitine [cytosol] + heptadecanoyl carnitine [mitochondrion] <=> l-carnitine [mitochondrion] + heptadecanoyl carnitine [cytosol] | several | - | Slc25a20 | -
HMR_2655 | l-carnitine [cytosol] + stearoylcarnitine [mitochondrion] <=> l-carnitine [mitochondrion] + stearoylcarnitine [cytosol] | several | - | Slc25a20 | -
Carnitine O-Acetyltransferase | l-carnitine + 13z-octadecenoyl coenzyme a <=> CoA + octadecenoyl carnitine | mitochondrion | - | Crat or Cpt2 | -
Mitochondrial Carrier (Mc) Tcdb:2.A.29.8.3 | l-carnitine [mitochondrion] + octadecenoyl carnitine [cytosol] <=> l-carnitine [cytosol] + octadecenoyl carnitine [mitochondrion] | several | - | Slc25a20 | -
HMR 2661 | l-carnitine [cytosol] + Vaccenyl carnitine [mitochondrion] <=> l-carnitine [mitochondrion] + Vaccenyl carnitine [cytosol] | several | - | Slc25a20 | -
Carnitine O-Acetyltransferase | CoA + Vaccenyl carnitine <=> l-carnitine + cis-vaccenoyl CoA | mitochondrion | - | Crat or Cpt2 | -
HMR 2667 | l-carnitine [mitochondrion] + elaidic carnitine [cytosol] <=> l-carnitine [cytosol] + elaidic carnitine [mitochondrion] | several | - | Slc25a20 | -
HMR 2670 | l-carnitine [cytosol] + octadecenoylcarnitine(11) [mitochondrion] <=> l-carnitine [mitochondrion] + octadecenoylcarnitine(11) [cytosol] | several | - | Slc25a20 | -
Carnitine O-Acetyltransferase | l-carnitine + 9e-octadecenoic acid <=> CoA + elaidic carnitine | mitochondrion | - | Crat or Cpt2 | -
Carnitine O-Acetyltransferase | l-carnitine + (7Z)-octadecenoyl-CoA <=> CoA + octadecenoylcarnitine(11) | mitochondrion | - | Crat or Cpt2 | -
HMR 2673 | l-carnitine [mitochondrion] + linoelaidyl carnitine [cytosol] <=> l-carnitine [cytosol] + linoelaidyl carnitine [mitochondrion] | several | - | Slc25a20 | -
HMR 2676 | l-carnitine [cytosol] + nonadecanoylcarnitine [mitochondrion] <=> l-carnitine [mitochondrion] + nonadecanoylcarnitine [cytosol] | several | - | Slc25a20 | -
Carnitine O-Acetyltransferase | CoA + nonadecanoylcarnitine <=> l-carnitine + nonadecanoyl coenzyme a | mitochondrion | - | Crat or Cpt2 | -
HMR 2679 | l-carnitine [cytosol] + arachidyl carnitine [mitochondrion] <=> l-carnitine [mitochondrion] + arachidyl carnitine [cytosol] | several | - | Slc25a20 | -
HMR 2682 | l-carnitine [cytosol] + eicosenoylcarnitine(7) [mitochondrion] <=> l-carnitine [mitochondrion] + eicosenoylcarnitine(7) [cytosol] | several | - | Slc25a20 | -
Carnitine O-Acetyltransferase | l-carnitine + 13z-eicosenoyl coenzyme a <=> CoA + eicosenoylcarnitine(7) | mitochondrion | - | Crat or Cpt2 | -
HMR 2685 | l-carnitine [cytosol] + eicosenoylcarnitine(9) [mitochondrion] <=> l-carnitine [mitochondrion] + eicosenoylcarnitine(9) [cytosol] | several | - | Slc25a20 | -
Carnitine O-Acetyltransferase | l-carnitine + 11z-eicosenoyl coenzyme a <=> CoA + eicosenoylcarnitine(9) | mitochondrion | - | Crat or Cpt2 | -
HMR 2688 | l-carnitine [cytosol] + eicosenoylcarnitine(11) [mitochondrion] <=> l-carnitine [mitochondrion] + eicosenoylcarnitine(11) [cytosol] | several | - | Slc25a20 | -
Carnitine O-Acetyltransferase | l-carnitine + 9z-eicosenoyl coenzyme a <=> CoA + eicosenoylcarnitine(11) | mitochondrion | - | Crat or Cpt2 | -
HMR 2691 | l-carnitine [mitochondrion] + 8z,11z-eicosadienoylcarnitine [cytosol] <=> l-carnitine [cytosol] + 8z,11z-eicosadienoylcarnitine [mitochondrion] | several | - | Slc25a20 | -
Carnitine O-Acetyltransferase | l-carnitine + 8z,11z-eicosadienoyl coenzyme a <=> CoA + 8z,11z-eicosadienoylcarnitine | mitochondrion | - | Crat or Cpt2 | -
HMR 2695 | l-carnitine [mitochondrion] + 5z,8z,11z-eicosatrienoylcarnitine [cytosol] <=> l-carnitine [cytosol] + 5z,8z,11z-eicosatrienoylcarnitine [mitochondrion] | several | - | Slc25a20 | -
Carnitine O-Acetyltransferase | l-carnitine + 5z,8z,11z-eicosatrienoyl coenzyme a <=> CoA + 5z,8z,11z-eicosatrienoylcarnitine | mitochondrion | - | Crat or Cpt2 | -
HMR 2700 | l-carnitine [cytosol] + heneicosanoylcarnitine [mitochondrion] <=> l-carnitine [mitochondrion] + heneicosanoylcarnitine [cytosol] | several | - | Slc25a20 | -
Carnitine O-Acetyltransferase | CoA + heneicosanoylcarnitine <=> l-carnitine + heneicosanoyl coenzyme a | mitochondrion | - | Crat or Cpt2 | -
HMR 2703 | l-carnitine [cytosol] + docosanoylcarnitine [mitochondrion] <=> l-carnitine [mitochondrion] + docosanoylcarnitine [cytosol] | several | - | Slc25a20 | -
Carnitine O-Acetyltransferase | CoA + docosanoylcarnitine <=> l-carnitine + docosanoyl coenzyme a | mitochondrion | - | Crat or Cpt2 | -
HMR 2706 | l-carnitine [cytosol] + docosenoylcarnitine [mitochondrion] <=> l-carnitine [mitochondrion] + docosenoylcarnitine [cytosol] | several | - | Slc25a20 | -
Carnitine O-Acetyltransferase | l-carnitine + Docosenoyl-CoA <=> CoA + docosenoylcarnitine | mitochondrion | - | Crat or Cpt2 | -
HMR 2709 | l-carnitine [cytosol] + docosenoylcarnitine(11) [mitochondrion] <=> l-carnitine [mitochondrion] + docosenoylcarnitine(11) [cytosol] | several | - | Slc25a20 | -
Carnitine O-Acetyltransferase | l-carnitine + 11z-docosenoyl coenzyme a <=> CoA + docosenoylcarnitine(11) | mitochondrion | - | Crat or Cpt2 | -
HMR 2712 | l-carnitine [cytosol] + octadecatrienoylcarnitine [mitochondrion] <=> l-carnitine [mitochondrion] + octadecatrienoylcarnitine [cytosol] | several | - | Slc25a20 | -
Carnitine O-Acetyltransferase | CoA + octadecatrienoylcarnitine <=> l-carnitine + (9Z,12Z,15Z-Octadecatrienoyl) coenzyme A | mitochondrion | - | Crat or Cpt2 | -
HMR 2715 | l-carnitine [mitochondrion] + stearidonyl carnitine [cytosol] <=> l-carnitine [cytosol] + stearidonyl carnitine [mitochondrion] | several | - | Slc25a20 | -
HMR 2718 | l-carnitine [mitochondrion] + eicosatetranoyl carnitine [cytosol] <=> l-carnitine [cytosol] + eicosatetranoyl carnitine [mitochondrion] | several | - | Slc25a20 | -
HMR 2722 | l-carnitine [mitochondrion] + O-timnodonyl-L-carnitine [cytosol] <=> l-carnitine [cytosol] + O-timnodonyl-L-carnitine [mitochondrion] | several | - | Slc25a20 | -
HMR 2727 | l-carnitine [mitochondrion] + clupanodonyl carnitine [cytosol] <=> l-carnitine [cytosol] + clupanodonyl carnitine [mitochondrion] | several | - | Slc25a20 | -
HMR 2731 | l-carnitine [cytosol] + cervonyl carnitine [mitochondrion] <=> l-carnitine [mitochondrion] + cervonyl carnitine [cytosol] | several | - | Slc25a20 | -
HMR 2734 | l-carnitine [mitochondrion] + 11z,14z,17z-eicosatrienoylcarnitine [cytosol] <=> l-carnitine [cytosol] + 11z,14z,17z-eicosatrienoylcarnitine [mitochondrion] | several | - | Slc25a20 | -
Carnitine O-Acetyltransferase | l-carnitine + 11z,14z,17z-eicosatrienoyl coenzyme a <=> CoA + 11z,14z,17z-eicosatrienoylcarnitine | mitochondrion | - | Crat or Cpt2 | -
HMR 2737 | l-carnitine [mitochondrion] + 13z,16z,19z-docosatrienoylcarnitine [cytosol] <=> l-carnitine [cytosol] + 13z,16z,19z-docosatrienoylcarnitine [mitochondrion] | several | - | Slc25a20 | -
Carnitine O-Acetyltransferase | l-carnitine + 13z,16z,19z-docosatrienoyl coenzyme a <=> CoA + 13z,16z,19z-docosatrienoylcarnitine | mitochondrion | - | Crat or Cpt2 | -
HMR 2740 | l-carnitine [mitochondrion] + 10z,13z,16z,19z-docosatetraenoylcarnitine [cytosol] <=> l-carnitine [cytosol] + 10z,13z,16z,19z-docosatetraenoylcarnitine [mitochondrion] | several | - | Slc25a20 | -
Carnitine O-Acetyltransferase | l-carnitine + 10z,13z,16z,19z-docosatetraenoyl coenzyme a <=> CoA + 10z,13z,16z,19z-docosatetraenoylcarnitine | mitochondrion | - | Crat or Cpt2 | -
HMR_2744 | l-carnitine [cytosol] + linoleyl carnitine [mitochondrion] <=> l-carnitine [mitochondrion] + linoleyl carnitine [cytosol] | several | - | Slc25a20 | -
HMR_2748 | l-carnitine [cytosol] + gamma-linolenyl carnitine [mitochondrion] <=> l-carnitine [mitochondrion] + gamma-linolenyl carnitine [cytosol] | several | - | Slc25a20 | -
HMR 2753 | l-carnitine [cytosol] + O-dihomo-gamma-linolenyl-L-carnitine [mitochondrion] <=> l-carnitine [mitochondrion] + O-dihomo-gamma-linolenyl-L-carnitine [cytosol] | several | - | Slc25a20 | -
HMR 2757 | l-carnitine [cytosol] + c20:4 carnitine [mitochondrion] <=> l-carnitine [mitochondrion] + c20:4 carnitine [cytosol] | several | - | Slc25a20 | -
HMR 2760 | l-carnitine [cytosol] + Docosa-4,7,10,13,16-pentaenoyl carnitine [mitochondrion] <=> l-carnitine [mitochondrion] + Docosa-4,7,10,13,16-pentaenoyl carnitine [cytosol] | several | - | Slc25a20 | -
HMR 2764 | l-carnitine [mitochondrion] + Docosa-4,7,10,13,16-pentaenoyl carnitine [cytosol] <=> l-carnitine [cytosol] + Docosa-4,7,10,13,16-pentaenoyl carnitine [mitochondrion] | several | - | Slc25a20 | -
HMR 2769 | l-carnitine [cytosol] + 11z,14z-eicosadienoylcarnitine [mitochondrion] <=> l-carnitine [mitochondrion] + 11z,14z-eicosadienoylcarnitine [cytosol] | several | - | Slc25a20 | -
Carnitine O-Acetyltransferase | l-carnitine + (11z,14z)-icosadienoyl coenzyme a <=> CoA + 11z,14z-eicosadienoylcarnitine | mitochondrion | - | Crat or Cpt2 | -
HMR 2772 | l-carnitine [mitochondrion] + 13z,16z-docosadienoylcarnitine [cytosol] <=> l-carnitine [cytosol] + 13z,16z-docosadienoylcarnitine [mitochondrion] | several | - | Slc25a20 | -
Carnitine O-Acetyltransferase | l-carnitine + 13z,16z-docosadienoyl coenzyme a <=> CoA + H+ + 13z,16z-docosadienoylcarnitine | mitochondrion | - | Crat or Cpt2 | -
HMR 2775 | l-carnitine [mitochondrion] + 10z,13z,16z-docosatrienoylcarnitine [cytosol] <=> l-carnitine [cytosol] + 10z,13z,16z-docosatrienoylcarnitine [mitochondrion] | several | - | Slc25a20 | -
Carnitine O-Acetyltransferase | l-carnitine + 10z,13z,16z-docosatrienoyl coenzyme a <=> CoA + 10z,13z,16z-docosatrienoylcarnitine | mitochondrion | - | Crat or Cpt2 | -
carnitine/acyl carnitine translocase, peroxisome | l-carnitine [cytosol] + c20:4 carnitine [peroxisome] => l-carnitine [peroxisome] + c20:4 carnitine [cytosol] | several | - | - | -
Mitochondrial Carrier (Mc) Tcdb:2.A.29.8.3 | l-carnitine [mitochondrion] + octanoyl carnitine [cytosol] <=> l-carnitine [cytosol] + octanoyl carnitine [mitochondrion] | several | - | Slc25a20 | -
Mitochondrial Carrier (Mc) Tcdb:2.A.29.8.3 | l-carnitine [mitochondrion] + L-Palmitoylcarnitine [cytosol] <=> l-carnitine [cytosol] + L-Palmitoylcarnitine [mitochondrion] | several | - | Slc25a20 | -
Mitochondrial Carrier (Mc) Tcdb:2.A.29.8.3 | l-carnitine [mitochondrion] + propionyl-carnitine [cytosol] <=> l-carnitine [cytosol] + propionyl-carnitine [mitochondrion] | several | - | Slc25a20 | -
Mitochondrial Carrier (Mc) Tcdb:2.A.29.8.3 | butyryl carnitine [cytosol] + l-carnitine [mitochondrion] <=> l-carnitine [cytosol] + butyryl carnitine [mitochondrion] | several | - | Slc25a20 | -
acetate mitochondrial transport via proton symport | H+ [cytosol] + acetate [cytosol] <=> H+ [mitochondrion] + acetate [mitochondrion] | several | - | Slc16a1 | -
adenosine facilated transport in mitochondria | adenosine [cytosol] <=> adenosine [mitochondrion] | several | - | LOC100754792 | -
diffusion of S-Adenosyl-L-homocysteine | s-adenosyl-l-homocysteine [mitochondrion] <=> s-adenosyl-l-homocysteine [cytosol] | several | - | - | -
S-Adenosyl-L-methionine reversible transport, mitochondrial | s-adenosyl-l-methionine [cytosol] + s-adenosyl-l-homocysteine [mitochondrion] <=> s-adenosyl-l-homocysteine [cytosol] + s-adenosyl-l-methionine [mitochondrion] | several | - | Slc25a26 | -
diffusion of S-Adenosyl-L-methionine | s-adenosyl-l-methionine [cytosol] <=> s-adenosyl-l-methionine [mitochondrion] | several | - | Slc25a26 | -
aldosterone intracellular transport | aldstrn c [cytosol] <=> aldstrn c [mitochondrion] | several | - | - | -
L-asparagine transport, mitochondrial | l-asparagine [cytosol] => l-asparagine [mitochondrion] | several | - | - | -
ADP/ATP transporter, mitochondrial | adp c10h12n5o10p2 [cytosol] + atp c10h12n5o13p3 [mitochondrion] => atp c10h12n5o13p3 [cytosol] + adp c10h12n5o10p2 [mitochondrion] | several | 2.7.4.6 | Slc25a31 or Slc25a5 or Slc25a4 or Slc25a42 or LOC100761654 | -
(R)-3-Hydroxybutanoate mitochondrial transport via H+ symport | H+ [cytosol] + (r)-3-hydroxybutanoate [cytosol] <=> H+ [mitochondrion] + (r)-3-hydroxybutanoate [mitochondrion] | several | - | - | -
BiGGEx08 | nicotinamide [mitochondrion] <=> nicotinamide [extracellular space] | several | - | Abcc4 or Abcc5 | -
Butyrate mitochondrial transport via proton symport, reversible | H+ [cytosol] + butyrate (n-c4:0) [cytosol] <=> H+ [mitochondrion] + butyrate (n-c4:0) [mitochondrion] | several | - | Slc16a1 | -
Cob(II)alamine transport, mitochondrial | cob ii alamin c62h88con13o14p [cytosol] => cob ii alamin c62h88con13o14p [mitochondrion] | several | - | Mmaa | -
choline transport via diffusion (cytosol to mitochondria) | H+ [mitochondrion] + choline c5h14no [cytosol] <=> H+ [cytosol] + choline c5h14no [mitochondrion] | several | - | Slc44a1 | -
cholesterol intracellular transport | chsterol c [lysosome] <=> chsterol c [mitochondrion] | several | - | Stard3 | -
cholesterol intracellular transport | chsterol c [endoplasmic reticulum] <=> chsterol c [mitochondrion] | several | - | Stard3 | -
cholesterol intracellular transport | chsterol c [cytosol] <=> chsterol c [mitochondrion] | several | - | Stard3 | -
CTP diffusion in mitochondrion | ctp c9h12n3o14p3 [cytosol] <=> ctp c9h12n3o14p3 [mitochondrion] | several | - | Slc25a36 | -
Cyanide transport via diffusion (mitochondrial) | hydrogen cyanide [cytosol] <=> hydrogen cyanide [mitochondrion] | several | - | - | -
cytidine facilated transport in mitochondria | cytidine [cytosol] <=> cytidine [mitochondrion] | several | - | LOC100754792 | -
diacylglycerol mitochondrion transport | Diacylglycerol [cytosol] => Diacylglycerol [mitochondrion] | several | - | LOC100765800 or LOC100766093 | -
deoxycytidine facilated transport in mitochondria | deoxycytidine [cytosol] <=> deoxycytidine [mitochondrion] | several | - | LOC100754792 | -
lipid, flip-flop intracellular transport | all trans decaprenyl diphosphate [cytosol] <=> all trans decaprenyl diphosphate [mitochondrion] | several | - | - | -
deoyguanosine transport in mitochondria | deoxyguanosine [cytosol] <=> deoxyguanosine [mitochondrion] | several | - | - | -
D-lactate transport, mitochondrial | H+ [cytosol] + (r)-lactate [cytosol] <=> H+ [mitochondrion] + (r)-lactate [mitochondrion] | several | - | Slc16a1 | -
dATP transport via ADP antiport | adp c10h12n5o10p2 [mitochondrion] + datp c10h12n5o12p3 [cytosol] => adp c10h12n5o10p2 [cytosol] + datp c10h12n5o12p3 [mitochondrion] | several | - | Slc25a19 | -
dATP transport via ATP antiport | atp c10h12n5o13p3 [mitochondrion] + datp c10h12n5o12p3 [cytosol] => atp c10h12n5o13p3 [cytosol] + datp c10h12n5o12p3 [mitochondrion] | several | - | Slc25a19 | -
dUTP transport via ADP antiport | adp c10h12n5o10p2 [mitochondrion] + dutp c9h11n2o14p3 [cytosol] => adp c10h12n5o10p2 [cytosol] + dutp c9h11n2o14p3 [mitochondrion] | several | - | Slc25a19 | -
dUTP transport via ATP antiport | atp c10h12n5o13p3 [mitochondrion] + dutp c9h11n2o14p3 [cytosol] => atp c10h12n5o13p3 [cytosol] + dutp c9h11n2o14p3 [mitochondrion] | several | - | Slc25a19 | -
dTTP transport via ATP antiport | atp c10h12n5o13p3 [mitochondrion] + dttp c10h13n2o14p3 [cytosol] => atp c10h12n5o13p3 [cytosol] + dttp c10h13n2o14p3 [mitochondrion] | several | - | Slc25a19 | -
dTTP transport via ADP antiport | adp c10h12n5o10p2 [mitochondrion] + dttp c10h13n2o14p3 [cytosol] => adp c10h12n5o10p2 [cytosol] + dttp c10h13n2o14p3 [mitochondrion] | several | - | Slc25a19 | -
dCTP transport via ADP antiport | adp c10h12n5o10p2 [mitochondrion] + dctp c9h12n3o13p3 [cytosol] => adp c10h12n5o10p2 [cytosol] + dctp c9h12n3o13p3 [mitochondrion] | several | - | Slc25a19 | -
dCTP transport via ATP antiport | atp c10h12n5o13p3 [mitochondrion] + dctp c9h12n3o13p3 [cytosol] => atp c10h12n5o13p3 [cytosol] + dctp c9h12n3o13p3 [mitochondrion] | several | - | Slc25a19 | -
dGTP transport via ATP antiport | atp c10h12n5o13p3 [mitochondrion] + dgtp c10h12n5o13p3 [cytosol] => atp c10h12n5o13p3 [cytosol] + dgtp c10h12n5o13p3 [mitochondrion] | several | - | Slc25a19 | -
dGTP transport via ADP antiport | adp c10h12n5o10p2 [mitochondrion] + dgtp c10h12n5o13p3 [cytosol] => adp c10h12n5o10p2 [cytosol] + dgtp c10h12n5o13p3 [mitochondrion] | several | - | Slc25a19 | -
iron (II) transport | H+ [cytosol] + iron (fe2+) [cytosol] => H+ [mitochondrion] + iron (fe2+) [mitochondrion] | several | - | Slc25a37 or Slc25a28 | -
formate mitochondrial transport | formate [mitochondrion] <=> formate [cytosol] | several | - | - | -
Fumarate:sulfite antiport, mitochondrial | fumarate [cytosol] + sulfite [mitochondrion] <=> sulfite [cytosol] + fumarate [mitochondrion] | several | - | Slc25a10 | -
Fumarate:sulfate antiport, mitochondrial | fumarate [cytosol] + sulfate [mitochondrion] <=> sulfate [cytosol] + fumarate [mitochondrion] | several | - | Slc25a10 | -
fumarate transport, mitochondrial | fumarate [cytosol] + phosphate [mitochondrion] <=> phosphate [cytosol] + fumarate [mitochondrion] | several | - | Slc25a10 | -
Fumarate:thiosulfate antiport, mitochondrial | fumarate [cytosol] + thiosulfate [mitochondrion] <=> fumarate [mitochondrion] + thiosulfate [cytosol] | several | - | Slc25a10 | -
Dicarboxylate/tricarboxylate carrier (fum:succ), mitochondrial | fumarate [cytosol] + succinate [mitochondrion] <=> succinate [cytosol] + fumarate [mitochondrion] | several | - | Slc25a10 | -
Dicarboxylate/tricarboxylate carrier (fum:mal-L), mitochondrial | fumarate [cytosol] + (s)-malate(2-) [mitochondrion] <=> (s)-malate(2-) [cytosol] + fumarate [mitochondrion] | several | - | Slc25a10 | -
alpha-ketoglutarate/malate transporter | 2-oxoglutarate [mitochondrion] + (s)-malate(2-) [cytosol] <=> 2-oxoglutarate [cytosol] + (s)-malate(2-) [mitochondrion] | several | - | Slc25a11 or Slc25a10 | -
Mitochondrial Carrier (MC) TCDB:2.A.29.7.2 | 2-oxoglutarate [cytosol] + cis-aconitate [mitochondrion] <=> 2-oxoglutarate [mitochondrion] + cis-aconitate [cytosol] | several | - | Slc25a1 | -
Mitochondrial Carrier (MC) TCDB:2.A.29.7.2 | cis-aconitate [cytosol] + citrate [mitochondrion] <=> citrate [cytosol] + cis-aconitate [mitochondrion] | several | - | Slc25a1 | -
Mitochondrial Carrier (MC) TCDB:2.A.29.7.2 | cis-aconitate [cytosol] + isocitrate [mitochondrion] <=> cis-aconitate [mitochondrion] + isocitrate [cytosol] | several | - | Slc25a1 | -
Mitochondrial Carrier (MC) TCDB:2.A.29.7.2 | cis-aconitate [mitochondrion] + (s)-malate(2-) [cytosol] <=> cis-aconitate [cytosol] + (s)-malate(2-) [mitochondrion] | several | - | Slc25a1 | -
Mitochondrial Carrier (MC) TCDB:2.A.29.7.2 | cis-aconitate [mitochondrion] + oxalate [cytosol] <=> cis-aconitate [cytosol] + oxalate [mitochondrion] | several | - | Slc25a1 | -
Mitochondrial Carrier (MC) TCDB:2.A.29.7.2 | cis-aconitate [mitochondrion] + phosphoenolpyruvate [cytosol] <=> cis-aconitate [cytosol] + phosphoenolpyruvate [mitochondrion] | several | - | Slc25a1 | -
Mitochondrial Carrier (MC) TCDB:2.A.29.7.2 | succinate [cytosol] + cis-aconitate [mitochondrion] <=> succinate [mitochondrion] + cis-aconitate [cytosol] | several | - | Slc25a1 | -
succinate transport, mitochondrial | succinate [cytosol] + phosphate [mitochondrion] <=> phosphate [cytosol] + succinate [mitochondrion] | several | - | Slc25a10 | -
Dicarboxylate/tricarboxylate carrier (akg:succ), mitochondrial | 2-oxoglutarate [cytosol] + succinate [mitochondrion] <=> 2-oxoglutarate [mitochondrion] + succinate [cytosol] | several | - | Slc25a10 | -
Transport of Glutarate, Mitochondrial | 2-oxoglutarate [mitochondrion] + glutarate [cytosol] <=> 2-oxoglutarate [cytosol] + glutarate [mitochondrion] | several | - | Slc22a8 | -
Mitochondrial Carrier (MC) TCDB:2.A.29.7.2 | 2-oxoglutarate [cytosol] + citrate [mitochondrion] <=> 2-oxoglutarate [mitochondrion] + citrate [cytosol] | several | - | Slc25a1 | -
Mitochondrial Carrier (MC) TCDB:2.A.29.7.2 | 2-oxoglutarate [cytosol] + cis-aconitate(3-); (1z)-prop-1-ene-1,2,3-tricarboxylat [mitochondrion] <=> 2-oxoglutarate [mitochondrion] + cis-aconitate(3-); (1z)-prop-1-ene-1,2,3-tricarboxylat [cytosol] | several | - | Slc25a1 | -
Mitochondrial Carrier (MC) TCDB:2.A.29.7.2 | citrate [mitochondrion] + cis-aconitate(3-); (1z)-prop-1-ene-1,2,3-tricarboxylat [cytosol] <=> citrate [cytosol] + cis-aconitate(3-); (1z)-prop-1-ene-1,2,3-tricarboxylat [mitochondrion] | several | - | Slc25a1 | -
Mitochondrial Carrier (MC) TCDB:2.A.29.7.2 | succinate [cytosol] + cis-aconitate(3-); (1z)-prop-1-ene-1,2,3-tricarboxylat [mitochondrion] <=> succinate [mitochondrion] + cis-aconitate(3-); (1z)-prop-1-ene-1,2,3-tricarboxylat [cytosol] | several | - | Slc25a1 | -
Mitochondrial Carrier (MC) TCDB:2.A.29.7.2 | (s)-malate(2-) [cytosol] + cis-aconitate(3-); (1z)-prop-1-ene-1,2,3-tricarboxylat [mitochondrion] <=> (s)-malate(2-) [mitochondrion] + cis-aconitate(3-); (1z)-prop-1-ene-1,2,3-tricarboxylat [cytosol] | several | - | Slc25a1 | -
Mitochondrial Carrier (MC) TCDB:2.A.29.7.2 | oxalate [cytosol] + cis-aconitate(3-); (1z)-prop-1-ene-1,2,3-tricarboxylat [mitochondrion] <=> oxalate [mitochondrion] + cis-aconitate(3-); (1z)-prop-1-ene-1,2,3-tricarboxylat [cytosol] | several | - | Slc25a1 | -
Mitochondrial Carrier (MC) TCDB:2.A.29.7.2 | H+ [cytosol] + 2-oxoglutarate [mitochondrion] + cis-aconitate(3-); (1z)-prop-1-ene-1,2,3-tricarboxylat [cytosol] => H+ [mitochondrion] + 2-oxoglutarate [cytosol] + cis-aconitate(3-); (1z)-prop-1-ene-1,2,3-tricarboxylat [mitochondrion] | several | - | Slc25a1 | -
Mitochondrial Carrier (MC) TCDB:2.A.29.7.2 | phosphoenolpyruvate [cytosol] + cis-aconitate(3-); (1z)-prop-1-ene-1,2,3-tricarboxylat [mitochondrion] <=> phosphoenolpyruvate [mitochondrion] + cis-aconitate(3-); (1z)-prop-1-ene-1,2,3-tricarboxylat [cytosol] | several | - | Slc25a1 | -
Mitochondrial Carrier (MC) TCDB:2.A.29.7.2 | H+ [cytosol] + succinate [mitochondrion] + cis-aconitate(3-); (1z)-prop-1-ene-1,2,3-tricarboxylat [cytosol] => H+ [mitochondrion] + succinate [cytosol] + cis-aconitate(3-); (1z)-prop-1-ene-1,2,3-tricarboxylat [mitochondrion] | several | - | Slc25a1 | -
Mitochondrial Carrier (MC) TCDB:2.A.29.2.2 | succinate [cytosol] + sulfate [mitochondrion] <=> succinate [mitochondrion] + sulfate [cytosol] | several | - | Slc25a10 | -
Malate:sulfate antiport, mitochondrial | sulfate [mitochondrion] + (s)-malate(2-) [cytosol] <=> sulfate [cytosol] + (s)-malate(2-) [mitochondrion] | several | - | Slc25a10 | -
citrate transport, mitochondrial | citrate [cytosol] + (s)-malate(2-) [mitochondrion] <=> citrate [mitochondrion] + (s)-malate(2-) [cytosol] | several | - | Slc25a1 | -
citrate transport, mitochondrial | citrate [cytosol] + phosphoenolpyruvate [mitochondrion] <=> citrate [mitochondrion] + phosphoenolpyruvate [cytosol] | several | - | Slc25a1 | -
Citrate/succinate carrier, mitochondrial | succinate [mitochondrion] + citrate [cytosol] <=> succinate [cytosol] + citrate [mitochondrion] | several | - | Slc25a1 | -
Isocitrate/citrate carrier, mitochondrial | citrate [cytosol] + isocitrate [mitochondrion] <=> citrate [mitochondrion] + isocitrate [cytosol] | several | - | Slc25a1 | -
Mitochondrial Carrier (MC) TCDB:2.A.29.7.2 | citrate [mitochondrion] + oxalate [cytosol] <=> citrate [cytosol] + oxalate [mitochondrion] | several | - | Slc25a1 | -
HMR 4964 | H+ [cytosol] + citrate [cytosol] + (s)-malate(2-) [mitochondrion] => H+ [mitochondrion] + citrate [mitochondrion] + (s)-malate(2-) [cytosol] | several | - | Slc25a1 | -
Malate:sulfite antiport, mitochondrial | sulfite [mitochondrion] + (s)-malate(2-) [cytosol] <=> sulfite [cytosol] + (s)-malate(2-) [mitochondrion] | several | - | Slc25a10 | -

Subsystem: TRANSPORT, MITOCHONDRIAL